One subsystem of Ralstonia solanacearum GMI1000 SEED model (ModelSEED/ProjectNotebooks), a genome-scale metabolic model of Ralstonia pseudosolanacearum GMI1000: 6 reactions and 5 genes.

1. glycine oxidase, EC 1.4.3.19
   Glycine -> 3 H+ + Iminoglycine  (cytosol)
   Genes: peg.112

2. 4-amino-5-hydroxymethyl-2-methylpyrimidine synthetase
   H2O + AIR <-> 0.5 O2 + Phosphate + 2 H+ + Glycolaldehyde + Toxopyrimidine  (cytosol)
   Genes: peg.113

3. ATP:4-amino-5-hydroxymethyl-2-methylpyrimidine 5-phosphotransferase, EC 2.7.1.49
   ATP + Toxopyrimidine <-> ADP + 4-Amino-5-phosphomethyl-2-methylpyrimidine  (cytosol)
   Genes: peg.100

4. ATP:4-amino-2-methyl-5-phosphomethylpyrimidine phosphotransferase, EC 2.7.4.7
   ATP + 4-Amino-5-phosphomethyl-2-methylpyrimidine <-> ADP + 4-Amino-2-methyl-5-diphosphomethylpyrimidine  (cytosol)
   Genes: peg.100

5. 2-Methyl-4-amino-5-hydroxymethylpyrimidine-diphosphate:4-methyl-5-, EC 2.5.1.3
   H+ + 4-Methyl-5--2-phosphoethyl-thiazole + 4-Amino-2-methyl-5-diphosphomethylpyrimidine <-> PPi + Thiamine phosphate  (cytosol)
   Genes: peg.108

6. ATP:thiamin-phosphate phosphotransferase, EC 2.7.4.16
   ATP + Thiamine phosphate <-> ADP + TPP  (cytosol)
   Genes: peg.2768

Subsystem: Thiamin biosynthesis